Reactions with no subsystem in Burkholderia cepacia (strain J2315 / LMG 16656) (part 6 of 8)
Subsystem of Path2Models BMID000000141094, a genome-scale metabolic model of Burkholderia cepacia (strain J2315 / LMG 16656). It holds 1025 reactions and 943 genes.

651. MNXR7076_i, EC 4.1.1.68
   H(+) + (3E)-5-oxopent-3-ene-1,2,5-tricarboxylate ⇌ CO(2) + 2-oxohept-3-enedioate  (intracellular)
   Genes: MetaCyc_GJI4_4993_MONOMER

652. MNXR19607_i, EC 1.2.4.2
   2 H(+) + a [2-oxoglutarate dehydrogenase E2 protein] N6-lipoyl-L-lysine + 2-oxoglutarate ⇌ a [2-oxoglutarate dehydrogenase E2 protein] N6-S-succinyldihydrolipoyl-L-lysine + CO(2)  (intracellular)
   Genes: MetaCyc_GJI4_5026_MONOMER or MetaCyc_GJI4_1951_MONOMER or MetaCyc_GJI4_2422_MONOMER or MetaCyc_GJI4_1541_MONOMER

653. MNXR63852_i, EC 2.3.1.61
   H(+) + a [2-oxoglutarate dehydrogenase E2 protein] N6-dihydrolipoyl-L-lysine + succinyl-CoA ⇌ CoA + a [2-oxoglutarate dehydrogenase E2 protein] N6-S-succinyldihydrolipoyl-L-lysine  (intracellular)
   Genes: MetaCyc_GJI4_1542_MONOMER

654. MNXR20832_i, EC 1.14.13.1
   2 H(+) + NADH(2-) + 5-methylsalicylate + dioxygen ⇌ CO(2) + H2O + NAD(+) + 4-methylcatechol  (intracellular)
   Genes: MetaCyc_GJI4_4899_MONOMER

655. MNXR24085_i, EC 1.14.13.1
   2 H(+) + NADH(2-) + 5-chlorosalicylate + dioxygen ⇌ CO(2) + H2O + 4-chlorocatechol + NAD(+)  (intracellular)
   Genes: MetaCyc_GJI4_4899_MONOMER

656. MNXR24084_i, EC 1.14.13.1
   2 H(+) + NADH(2-) + 4-chlorosalicylate + dioxygen ⇌ CO(2) + H2O + 4-chlorocatechol + NAD(+)  (intracellular)
   Genes: MetaCyc_GJI4_4899_MONOMER

657. MNXR61625_i
   CoA + 2-oxoglutarate + NAD(+) ⇌ NADH(2-) + CO(2) + succinyl-CoA  (intracellular)
   Genes: MetaCyc_GJI4_1541_MONOMER

658. MNXR64196_i, EC 2.3.1.117
   H2O + (S)-2,3,4,5-tetrahydrodipicolinate(2-) + succinyl-CoA ⇌ CoA + L-2-succinylamino-6-oxoheptanedioate(3-)  (intracellular)
   Genes: MetaCyc_GJI4_2139_MONOMER

659. MNXR64155_i, EC 2.8.3.5
   acetoacetate + succinyl-CoA ⇌ succinate(2-) + acetoacetyl-CoA  (intracellular)
   Genes: MetaCyc_GJI4_1496_MONOMER or MetaCyc_GJI4_1497_MONOMER

660. MNXR61851_i, EC 2.3.1.9
   CoA + acetoacetyl-CoA ⇌ 2 acetyl-CoA(4-)  (intracellular)
   Genes: MetaCyc_GJI4_7090_MONOMER or MetaCyc_GJI4_7220_MONOMER or MetaCyc_GJI4_3747_MONOMER or MetaCyc_GJI4_5249_MONOMER or MetaCyc_GJI4_5255_MONOMER or MetaCyc_GJI4_857_MONOMER or MetaCyc_GJI4_911_MONOMER or MetaCyc_GJI4_2012_MONOMER or MetaCyc_GJI4_1896_MONOMER

661. MNXR63950_i, EC 2.3.1.16, 2.3.1.n11
   CoA + 3-oxo-5,6-dehydrosuberyl-CoA ⇌ acetyl-CoA(4-) + 2,3-dehydroadipyl-CoA  (intracellular)
   Genes: MetaCyc_GJI4_431_MONOMER

662. MNXR63951_i, EC 4.2.1.17
   H2O + 2,3-dehydroadipyl-CoA ⇌ 3-hydroxyadipyl-CoA  (intracellular)
   Genes: MetaCyc_GJI4_4202_MONOMER or MetaCyc_GJI4_4827_MONOMER or MetaCyc_GJI4_5258_MONOMER or MetaCyc_GJI4_5260_MONOMER or MetaCyc_GJI4_5337_MONOMER or MetaCyc_GJI4_5820_MONOMER or MetaCyc_GJI4_5821_MONOMER or MetaCyc_GJI4_6066_MONOMER or MetaCyc_GJI4_6335_MONOMER or MetaCyc_GJI4_715_MONOMER or MetaCyc_GJI4_744_MONOMER or MetaCyc_GJI4_912_MONOMER or MetaCyc_GJI4_2375_MONOMER or MetaCyc_GJI4_430_MONOMER or MetaCyc_GJI4_433_MONOMER

663. MNXR63284_i, EC 1.1.1.36
   H(+) + NADPH + acetoacetyl-CoA ⇌ (R)-3-hydroxybutanoyl-CoA(4-) + NADP(+)  (intracellular)
   Genes: MetaCyc_GJI4_4278_MONOMER or MetaCyc_GJI4_5924_MONOMER or MetaCyc_GJI4_3918_MONOMER or MetaCyc_GJI4_858_MONOMER or MetaCyc_GJI4_1895_MONOMER

664. MNXR63991_i, EC 2.3.1.-
   CoA + a poly-β-hydroxybutyrate ⇌ (R)-3-hydroxybutanoyl-CoA(4-) + a poly-β-hydroxybutyrate  (intracellular)
   Genes: MetaCyc_GJI4_1897_MONOMER

665. MNXR61633_i, EC 3.1.1.75
   (R)-3-hydroxybutanoate + a poly-β-hydroxybutyrate ⇌ H2O + a poly-β-hydroxybutyrate  (intracellular)
   Genes: MetaCyc_GJI4_1279_MONOMER

666. MNXR62894_i, EC 1.1.1.36
   H(+) + 3-oxo-fatty acyl-CoA(4-) + NADPH ⇌ NADP(+) + a (3R)-3-hydroxyacyl-CoA  (intracellular)
   Genes: MetaCyc_GJI4_3918_MONOMER or MetaCyc_GJI4_858_MONOMER or MetaCyc_GJI4_1895_MONOMER

667. MNXR22956_i, EC 4.2.1.17
   a cis-2-enoyl-CoA + H2O ⇌ a (3R)-3-hydroxyacyl-CoA  (intracellular)
   Genes: MetaCyc_GJI4_4202_MONOMER or MetaCyc_GJI4_4827_MONOMER or MetaCyc_GJI4_5258_MONOMER or MetaCyc_GJI4_5260_MONOMER or MetaCyc_GJI4_5337_MONOMER or MetaCyc_GJI4_5820_MONOMER or MetaCyc_GJI4_5821_MONOMER or MetaCyc_GJI4_6066_MONOMER or MetaCyc_GJI4_6335_MONOMER or MetaCyc_GJI4_715_MONOMER or MetaCyc_GJI4_744_MONOMER or MetaCyc_GJI4_912_MONOMER or MetaCyc_GJI4_2375_MONOMER or MetaCyc_GJI4_430_MONOMER or MetaCyc_GJI4_433_MONOMER

668. MNXR22911_i, EC 4.2.1.119
   H2O + a trans-2-enoyl-CoA ⇌ a (3R)-3-hydroxyacyl-CoA  (intracellular)
   Genes: MetaCyc_GJI4_4202_MONOMER or MetaCyc_GJI4_4827_MONOMER or MetaCyc_GJI4_5258_MONOMER or MetaCyc_GJI4_5260_MONOMER or MetaCyc_GJI4_5337_MONOMER or MetaCyc_GJI4_5820_MONOMER or MetaCyc_GJI4_5821_MONOMER or MetaCyc_GJI4_6066_MONOMER or MetaCyc_GJI4_6335_MONOMER or MetaCyc_GJI4_715_MONOMER or MetaCyc_GJI4_744_MONOMER or MetaCyc_GJI4_912_MONOMER or MetaCyc_GJI4_2375_MONOMER

669. MNXR62624_i, EC 1.1.1.36
   H(+) + β-ketovaleryl-CoA + NADPH ⇌ (R)-3-hydroxyvaleryl-CoA + NADP(+)  (intracellular)

670. MNXR32099_i, EC 1.3.1.54
   H(+) + NADPH + precorrin-6A ⇌ NADP(+) + precorrin-6B  (intracellular)
   Genes: MetaCyc_GJI4_1762_MONOMER

671. MNXR62701_i
   H(+) + NADPH + selenodiglutathione(2-) ⇌ H(+) + NADP(+) + glutathione + glutathioselenol(1-)  (intracellular)

672. MNXR23659_i, EC 2.3.2.2
   hypoglycin A + glutathione ⇌ hypoglycin B + L-cysteinylglycine  (intracellular)
   Genes: MetaCyc_GJI4_7239_MONOMER or MetaCyc_GJI4_956_MONOMER or MetaCyc_GJI4_4934_MONOMER or MetaCyc_GJI4_5584_MONOMER

673. MNXR63158_i, EC 2.5.1.18
   glutathione + 4-hydroxynon-2-enal ⇌ 4-hydroxy-2-nonenal-glutathione conjugate  (intracellular)
   Genes: MetaCyc_GJI4_6545_MONOMER or MetaCyc_GJI4_6818_MONOMER or MetaCyc_GJI4_4136_MONOMER or MetaCyc_GJI4_4212_MONOMER or MetaCyc_GJI4_4326_MONOMER or MetaCyc_GJI4_4500_MONOMER or MetaCyc_GJI4_4601_MONOMER or MetaCyc_GJI4_5570_MONOMER or MetaCyc_GJI4_6286_MONOMER or MetaCyc_GJI4_6309_MONOMER or MetaCyc_GJI4_195_MONOMER or MetaCyc_GJI4_586_MONOMER or MetaCyc_GJI4_669_MONOMER or MetaCyc_GJI4_676_MONOMER or MetaCyc_GJI4_1280_MONOMER or MetaCyc_GJI4_1766_MONOMER or MetaCyc_GJI4_2374_MONOMER or MetaCyc_GJI4_2376_MONOMER or MetaCyc_GJI4_2600_MONOMER or MetaCyc_GJI4_3410_MONOMER

674. MNXR61974_i, EC 2.5.1.18
   H(+) + 2,4-dinitrophenyl-S-glutathione + Cl(-) ⇌ 1-chloro-2,4-dinitrobenzene + glutathione  (intracellular)
   Genes: MetaCyc_GJI4_6545_MONOMER or MetaCyc_GJI4_6818_MONOMER or MetaCyc_GJI4_4136_MONOMER or MetaCyc_GJI4_4212_MONOMER or MetaCyc_GJI4_4326_MONOMER or MetaCyc_GJI4_4500_MONOMER or MetaCyc_GJI4_4601_MONOMER or MetaCyc_GJI4_5570_MONOMER or MetaCyc_GJI4_6286_MONOMER or MetaCyc_GJI4_6309_MONOMER or MetaCyc_GJI4_195_MONOMER or MetaCyc_GJI4_586_MONOMER or MetaCyc_GJI4_669_MONOMER or MetaCyc_GJI4_676_MONOMER or MetaCyc_GJI4_1280_MONOMER or MetaCyc_GJI4_1766_MONOMER or MetaCyc_GJI4_2374_MONOMER or MetaCyc_GJI4_2376_MONOMER or MetaCyc_GJI4_2600_MONOMER or MetaCyc_GJI4_3410_MONOMER

675. MNXR20437_i, EC 2.5.1.18
   glutathione + RX ⇌ HX + a glutathione-toxin conjugate  (intracellular)
   Genes: MetaCyc_GJI4_6545_MONOMER or MetaCyc_GJI4_6818_MONOMER or MetaCyc_GJI4_4136_MONOMER or MetaCyc_GJI4_4212_MONOMER or MetaCyc_GJI4_4326_MONOMER or MetaCyc_GJI4_4500_MONOMER or MetaCyc_GJI4_4601_MONOMER or MetaCyc_GJI4_5570_MONOMER or MetaCyc_GJI4_6286_MONOMER or MetaCyc_GJI4_6309_MONOMER or MetaCyc_GJI4_195_MONOMER or MetaCyc_GJI4_586_MONOMER or MetaCyc_GJI4_669_MONOMER or MetaCyc_GJI4_676_MONOMER or MetaCyc_GJI4_1280_MONOMER or MetaCyc_GJI4_1766_MONOMER or MetaCyc_GJI4_2374_MONOMER or MetaCyc_GJI4_2376_MONOMER or MetaCyc_GJI4_2600_MONOMER or MetaCyc_GJI4_3410_MONOMER

676. S-(hydroxymethyl)glutathione:NADP+ oxidoreductase, EC 1.1.1.284
   H(+) + NADPH + S-formylglutathionate(1-) ⇌ S-(hydroxymethyl)glutathione(1-) + NADP(+)  (intracellular)
   Genes: MetaCyc_GJI4_2872_MONOMER
   KEGG R07140

677. MNXR62516_i, EC 1.2.1.-
   H(+) + H(+) + apo-4'-lycopenoate + NADPH ⇌ apo-4'-lycopenal + H2O + NADP(+)  (intracellular)
   Genes: MetaCyc_GJI4_6619_MONOMER or MetaCyc_GJI4_6759_MONOMER or MetaCyc_GJI4_4090_MONOMER or MetaCyc_GJI4_4120_MONOMER or MetaCyc_GJI4_4440_MONOMER or MetaCyc_GJI4_4887_MONOMER or MetaCyc_GJI4_5165_MONOMER or MetaCyc_GJI4_5473_MONOMER or MetaCyc_GJI4_6103_MONOMER or MetaCyc_GJI4_1213_MONOMER or MetaCyc_GJI4_2678_MONOMER or MetaCyc_GJI4_2850_MONOMER

678. reduced-riboflavin:NADP+ oxidoreductase, EC 1.5.1.30, 1.5.1.41
   2 H(+) + riboflavin + NADPH ⇌ H(+) + reduced riboflavin + NADP(+)  (intracellular)
   Genes: MetaCyc_GJI4_6488_MONOMER or MetaCyc_GJI4_6533_MONOMER or MetaCyc_GJI4_3858_MONOMER or MetaCyc_GJI4_4315_MONOMER or MetaCyc_GJI4_6049_MONOMER or MetaCyc_GJI4_6480_MONOMER or MetaCyc_GJI4_1397_MONOMER or MetaCyc_GJI4_2843_MONOMER
   KEGG R05707

679. MNXR22990_i, EC 1.3.1.34
   H(+) + NADPH + a trans-2,trans-4-dienoyl-CoA ⇌ a trans-2-enoyl-CoA + NADP(+)  (intracellular)
   Genes: MetaCyc_GJI4_4421_MONOMER or MetaCyc_GJI4_1359_MONOMER

680. MNXR20332_i, EC 5.3.3.8
   a cis-3-enoyl-CoA ⇌ a trans-2-enoyl-CoA  (intracellular)
   Genes: MetaCyc_GJI4_744_MONOMER

681. MNXR22202_i, EC 1.3.1.34
   NADPH + a trans-2,trans-4-dienoyl-CoA ⇌ NADP(+) + a trans-3-enoyl-CoA  (intracellular)
   Genes: MetaCyc_GJI4_4421_MONOMER or MetaCyc_GJI4_1359_MONOMER

682. MNXR22954_i, EC 1.3.1.34
   H(+) + NADP(+) + a trans-3-enoyl-CoA ⇌ a 2-trans-4-cis-dienoyl-CoA + NADPH  (intracellular)
   Genes: MetaCyc_GJI4_4421_MONOMER or MetaCyc_GJI4_1359_MONOMER

683. MNXR20300_i, EC 1.3.1.34
   H(+) + trans-Δ2, cis-Δ4-decadienoyl-CoA + NADPH ⇌ NADP(+) + trans-dec-2-enoyl-CoA  (intracellular)
   Genes: MetaCyc_GJI4_4421_MONOMER or MetaCyc_GJI4_1359_MONOMER

684. MNXR63286_i, EC 1.14.99.-
   H2O + NADP(+) + zeinoxanthin ⇌ H(+) + alpha-carotene + dioxygen + NADPH  (intracellular)
   Genes: MetaCyc_GJI4_4838_MONOMER

685. MNXR63445_i, EC 1.2.3.1
   H(+) + hydrogen peroxide + geranate ⇌ geranial + H2O + dioxygen  (intracellular)
   Genes: MetaCyc_GJI4_4764_MONOMER or MetaCyc_GJI4_5893_MONOMER

686. MNXR23049_i, EC 1.2.3.1
   H2O + dioxygen + heptanal ⇌ H(+) + hydrogen peroxide + heptanoate  (intracellular)
   Genes: MetaCyc_GJI4_4764_MONOMER or MetaCyc_GJI4_5893_MONOMER

687. MNXR26467_i, EC 1.7.3.3
   H(+) + urate + H2O + dioxygen ⇌ 5-hydroxyisouric acid + hydrogen peroxide  (intracellular)
   Genes: MetaCyc_GJI4_2077_MONOMER

688. MNXR19275_i, EC 1.3.3.11
   H(+) + 6-(2-azaniumyl-2-carboxylatoethyl)-7,8-dioxo-1,2,3,4,7,8-hexahydroquinoline-2,4-dicarboxylate + 3 dioxygen ⇌ 4,5-dioxo-4,5-dihydro-1H-pyrrolo[2,3-f]quinoline-2,7,9-tricarboxylate + 2 H2O + 2 hydrogen peroxide  (intracellular)
   Genes: MetaCyc_GJI4_5995_MONOMER

689. MNXR22215_i
   2 Fe(2+) + 2 dioxygen ⇌ 2 Fe(3+) + 2 superoxide  (intracellular)

690. MNXR62621_i
   H(+) + Fe(2+) + hydrogen peroxide ⇌ Fe(3+) + H2O + hydroxyl  (intracellular)

691. MNXR62372_i
   H(+) + 8-oxo-dGTP ⇌ dGTP(3-) + hydroxyl  (intracellular)

692. MNXR62371_i
   H(+) + 8-oxo-GTP ⇌ GTP + hydroxyl  (intracellular)

693. MNXR63548_i, EC 1.14.14.9
   H(+) + H2O + (3,4-dihydroxyphenyl)acetate + FAD ⇌ H(+) + FADH2 + dioxygen + 4-hydroxyphenylacetate  (intracellular)
   Genes: MetaCyc_GJI4_4260_MONOMER or MetaCyc_GJI4_4358_MONOMER or MetaCyc_GJI4_5743_MONOMER

694. MNXR61825_i, EC 1.13.11.-
   H(+) + a sulfo-aldehyde intermediate ⇌ 2,3-dihydroxybenzenesulfonate + dioxygen  (intracellular)

695. MNXR19333_i, EC 1.13.12.16
   nitroethane + dioxygen ⇌ nitrite + acetaldehyde + MNXM9214_i  (intracellular)
   Genes: MetaCyc_GJI4_5259_MONOMER or MetaCyc_GJI4_6456_MONOMER or MetaCyc_GJI4_655_MONOMER or MetaCyc_GJI4_1792_MONOMER or MetaCyc_GJI4_1864_MONOMER

696. MNXR1047_i, EC 1.11.1.6
   2 H2O + acetaldehyde ⇌ hydrogen peroxide + ethanol  (intracellular)
   Genes: MetaCyc_GJI4_3803_MONOMER or MetaCyc_GJI4_5734_MONOMER or MetaCyc_GJI4_3379_MONOMER or MetaCyc_GJI4_4553_MONOMER or MetaCyc_GJI4_3561_MONOMER

697. MNXR23435_i, EC 3.1.3.1
   ethanol + phosphate ⇌ ethyl phosphate(2-) + H2O  (intracellular)
   Genes: MetaCyc_GJI4_4008_MONOMER or MetaCyc_GJI4_4009_MONOMER

698. MNXR62049_i, EC 1.9.6.1
   nitrite + ferricytochrome ⇌ nitrate + ferrocytochrome  (intracellular)

699. MNXR21245_i
   H2O + N5-hydroxy-L-ornithine ⇌ H(+) + L-ornithinium(1+) + dioxygen  (intracellular)
   Genes: MetaCyc_GJI4_1728_MONOMER

700. MNXR63343_i, EC 2.3.1.109
   H(+) + N(2)-succinyl-L-ornithinate(1-) + CoA ⇌ L-ornithinium(1+) + succinyl-CoA  (intracellular)
   Genes: MetaCyc_GJI4_1090_MONOMER or MetaCyc_GJI4_1091_MONOMER

701. MNXR61630_i, EC 2.8.3.5
   3-oxo monocarboxylic acid + succinyl-CoA ⇌ 3-oxo-fatty acyl-CoA(4-) + succinate(2-)  (intracellular)
   Genes: MetaCyc_GJI4_1496_MONOMER or MetaCyc_GJI4_1497_MONOMER

702. MNXR61980_i, EC 2.3.1.46
   CoA + O-succinyl-L-homoserinate(1-) ⇌ L-homoserine zwitterion + succinyl-CoA  (intracellular)

703. MNXR61879_i, EC 2.3.1.109
   H(+) + CoA + N(2)-(3-carboxylatopropionyl)-L-arginine(1-) ⇌ L-argininium(1+) + succinyl-CoA  (intracellular)
   Genes: MetaCyc_GJI4_1090_MONOMER or MetaCyc_GJI4_1091_MONOMER

704. MNXR55407_i, EC 1.14.14.5
   H(+) + butanal + H2O + flavin mononucleotide + HSO(3)(-) ⇌ FMNH2 + dioxygen + butane-1-sulfonate  (intracellular)
   Genes: MetaCyc_GJI4_1647_MONOMER

705. MNXR55404_i, EC 1.14.14.5
   H(+) + H2O + glycolaldehyde + flavin mononucleotide + HSO(3)(-) ⇌ 2-hydroxyethane-1-sulfonate + FMNH2 + dioxygen  (intracellular)
   Genes: MetaCyc_GJI4_1647_MONOMER

706. Octane,reduced-rubredoxin:oxygen 1-oxidoreductase, EC 1.14.15.3
   H2O + octan-1-ol + an oxidized rubredoxin ⇌ dioxygen + octane + a reduced rubredoxin  (intracellular)
   Genes: MetaCyc_GJI4_3106_MONOMER
   KEGG R02879

707. MNXR37809_i, EC 1.13.11.11, 1.13.11.52
   2 H(+) + dioxygen + L-tryptophan zwitterion ⇌ N-formylkynurenine  (intracellular)
   Genes: MetaCyc_GJI4_2847_MONOMER

708. MNXR22261_i, EC 1.4.3.19
   H(+) + 2-iminoacetate + hydrogen peroxide ⇌ glycine + dioxygen  (intracellular)

709. MNXR63160_i, EC 3.4.11.2
   H2O + 4-hydroxy-2-nonenal-[Cys-Gly] conjugate ⇌ glycine + 4-hydroxy-2-nonenal-[L-Cys] conjugate  (intracellular)
   Genes: MetaCyc_GJI4_3065_MONOMER

710. MNXR36124_i, EC 3.4.11.2
   S-alkyl-L-cysteine + glycine ⇌ a [Cys-Gly]-S-conjugate + H2O  (intracellular)
   Genes: MetaCyc_GJI4_3065_MONOMER

711. MNXR62989_i, EC 1.1.1.100
   H(+) + NADPH + 3-oxo-docosapentaenoyl-CoA ⇌ NADP(+) + 3-hydroxy-docosapentaenoyl-CoA  (intracellular)
   Genes: MetaCyc_GJI4_5630_MONOMER or MetaCyc_GJI4_2679_MONOMER or MetaCyc_GJI4_5279_MONOMER or MetaCyc_GJI4_1024_MONOMER or MetaCyc_GJI4_2934_MONOMER

712. MNXR62733_i, EC 1.1.1.100
   H(+) + NADPH + 3-oxo-eicosatrienoyl-CoA ⇌ NADP(+) + 3-hydroxy-eicosatrienoyl-CoA  (intracellular)
   Genes: MetaCyc_GJI4_5630_MONOMER or MetaCyc_GJI4_2679_MONOMER or MetaCyc_GJI4_5279_MONOMER or MetaCyc_GJI4_1024_MONOMER or MetaCyc_GJI4_2934_MONOMER

713. MNXR23864_i, EC 1.1.1.100
   H(+) + NADPH + a 3-oxo-hexanoyl-[acp] ⇌ an (R)-3-hydroxyhexanoyl-[acp] + NADP(+)  (intracellular)
   Genes: MetaCyc_GJI4_5630_MONOMER or MetaCyc_GJI4_2679_MONOMER or MetaCyc_GJI4_5279_MONOMER or MetaCyc_GJI4_1024_MONOMER or MetaCyc_GJI4_2934_MONOMER

714. MNXR23865_i, EC 4.2.1.59
   H2O + a trans hex-2-enoyl-[acp] ⇌ an (R)-3-hydroxyhexanoyl-[acp]  (intracellular)

715. MNXR20969_i, EC 1.1.1.100
   H(+) + a 3-oxo-cis-Δ9-hexadecenoyl-[acp] + NADPH ⇌ a 3R-hydroxy cis Δ9-hexadecenoyl-[acp] + NADP(+)  (intracellular)
   Genes: MetaCyc_GJI4_5630_MONOMER or MetaCyc_GJI4_2679_MONOMER or MetaCyc_GJI4_5279_MONOMER or MetaCyc_GJI4_1024_MONOMER or MetaCyc_GJI4_2934_MONOMER

716. MNXR20970_i, EC 4.2.1.59
   a 3R-hydroxy cis Δ9-hexadecenoyl-[acp] ⇌ a trans-Δ3-cis-Δ9-hexadecenoyl-[acp] + H2O  (intracellular)

717. MNXR62742_i, EC 1.1.1.100
   H(+) + NADPH + a 3-oxo-docosapentaenoyl [acp] ⇌ NADP(+) + 3R-hydroxy-docosapentaenoyl [acp]  (intracellular)
   Genes: MetaCyc_GJI4_5630_MONOMER or MetaCyc_GJI4_2679_MONOMER or MetaCyc_GJI4_5279_MONOMER or MetaCyc_GJI4_1024_MONOMER or MetaCyc_GJI4_2934_MONOMER

718. MNXR64056_i, EC 1.1.1.100
   H(+) + a cis,cis-delta7,25-3-oxo-C44:2-[acp] + NADPH ⇌ a cis,cis-delta7,25-3-hydroxyC44:2-[acp] + NADP(+)  (intracellular)
   Genes: MetaCyc_GJI4_5630_MONOMER or MetaCyc_GJI4_2679_MONOMER or MetaCyc_GJI4_5279_MONOMER or MetaCyc_GJI4_1024_MONOMER or MetaCyc_GJI4_2934_MONOMER

719. MNXR64017_i, EC 1.1.1.100
   H(+) + a cis,cis-delta15,33-3-oxo-C52:2-[acp] + NADPH ⇌ a cis,cis-delta15,33-3-hydroxy C52:2-[acp] + NADP(+)  (intracellular)
   Genes: MetaCyc_GJI4_5630_MONOMER or MetaCyc_GJI4_2679_MONOMER or MetaCyc_GJI4_5279_MONOMER or MetaCyc_GJI4_1024_MONOMER or MetaCyc_GJI4_2934_MONOMER

720. MNXR64024_i, EC 1.1.1.100
   H(+) + a cis,cis-delta5,23-3-oxo-C42:2-[acp] + NADPH ⇌ a cis,cis-delta5,23-3-hydroxyC42:2-[acp] + NADP(+)  (intracellular)
   Genes: MetaCyc_GJI4_5630_MONOMER or MetaCyc_GJI4_2679_MONOMER or MetaCyc_GJI4_5279_MONOMER or MetaCyc_GJI4_1024_MONOMER or MetaCyc_GJI4_2934_MONOMER

721. MNXR19616_i, EC 1.1.1.100
   H(+) + NADPH + a 3-oxoacyl-[acp] ⇌ NADP(+) + a (3R)-3-hydroxyacyl-[acyl-carrier protein]  (intracellular)
   Genes: MetaCyc_GJI4_5630_MONOMER or MetaCyc_GJI4_2679_MONOMER or MetaCyc_GJI4_5279_MONOMER or MetaCyc_GJI4_1024_MONOMER or MetaCyc_GJI4_2934_MONOMER

722. MNXR19611_i, EC 4.2.1.59
   H2O + a trans-2-enoyl-[acyl-carrier protein] ⇌ a (3R)-3-hydroxyacyl-[acyl-carrier protein]  (intracellular)

723. MNXR21510_i, EC 1.1.1.100
   H(+) + a 3-oxo-pimelyl-[acp] methyl ester + NADPH ⇌ a 3R-hydroxypimelyl-[acp] methyl ester + NADP(+)  (intracellular)
   Genes: MetaCyc_GJI4_5630_MONOMER or MetaCyc_GJI4_2679_MONOMER

724. MNXR21511_i, EC 4.2.1.59
   a 3R-hydroxypimelyl-[acp] methyl ester ⇌ an enoylpimelyl-[acp] methyl ester + H2O  (intracellular)

725. MNXR64040_i, EC 1.1.1.100
   H(+) + a cis,cis-delta7,19-3-oxo-C38:2-[acp] + NADPH ⇌ a cis,cis-delta7,19-3-hydroxyC38:2-[acp] + NADP(+)  (intracellular)
   Genes: MetaCyc_GJI4_5630_MONOMER or MetaCyc_GJI4_2679_MONOMER or MetaCyc_GJI4_5279_MONOMER or MetaCyc_GJI4_1024_MONOMER or MetaCyc_GJI4_2934_MONOMER

726. MNXR64074_i, EC 1.1.1.100
   H(+) + a cis,cis-delta21,39-3-oxo-C58:2-[acp] + NADPH ⇌ a cis,cis-delta21,39-3-hydroxyC58:2-[acp] + NADP(+)  (intracellular)
   Genes: MetaCyc_GJI4_5630_MONOMER or MetaCyc_GJI4_2679_MONOMER or MetaCyc_GJI4_5279_MONOMER or MetaCyc_GJI4_1024_MONOMER or MetaCyc_GJI4_2934_MONOMER

727. MNXR64085_i, EC 1.1.1.100
   H(+) + a cis,cis-delta11,29-3-oxo-C48:2-[acp] + NADPH ⇌ a cis,cis-delta11,29-3-hydroxy C48:2-[acp] + NADP(+)  (intracellular)
   Genes: MetaCyc_GJI4_5630_MONOMER or MetaCyc_GJI4_2679_MONOMER or MetaCyc_GJI4_5279_MONOMER or MetaCyc_GJI4_1024_MONOMER or MetaCyc_GJI4_2934_MONOMER

728. MNXR64091_i, EC 1.1.1.100
   H(+) + a cis,cis-delta19,31-3-oxo-C50:2-[acp] + NADPH ⇌ a cis,cis-delta19,31-3-hydroxyC50:2-[acp] + NADP(+)  (intracellular)
   Genes: MetaCyc_GJI4_5630_MONOMER or MetaCyc_GJI4_2679_MONOMER or MetaCyc_GJI4_5279_MONOMER or MetaCyc_GJI4_1024_MONOMER or MetaCyc_GJI4_2934_MONOMER

729. MNXR20965_i, EC 1.1.1.100
   H(+) + a 3-oxo-cis-Δ7-tetradecenoyl-[acp] + NADPH ⇌ a 3R-hydroxy cis Δ7-tetradecenoyl-[acp] + NADP(+)  (intracellular)
   Genes: MetaCyc_GJI4_5630_MONOMER or MetaCyc_GJI4_2679_MONOMER or MetaCyc_GJI4_5279_MONOMER or MetaCyc_GJI4_1024_MONOMER or MetaCyc_GJI4_2934_MONOMER

730. MNXR20966_i, EC 4.2.1.59
   a 3R-hydroxy cis Δ7-tetradecenoyl-[acp] ⇌ a trans-Δ3-cis-Δ7-tetradecenoyl-[acp] + H2O  (intracellular)

731. MNXR23892_i, EC 1.1.1.100
   H(+) + a 3-oxo-cis-vaccenoyl-[acp] + NADPH ⇌ a (R)-3-hydroxy-cis-vaccenoyl-[acp] + NADP(+)  (intracellular)
   Genes: MetaCyc_GJI4_5630_MONOMER or MetaCyc_GJI4_2679_MONOMER

732. MNXR23893_i, EC 4.2.1.59
   a (R)-3-hydroxy-cis-vaccenoyl-[acp] ⇌ a cis-vaccen-2-enoyl-[acp] + H2O  (intracellular)

733. MNXR61508_i, EC 2.3.1.41
   CO(2) + a 3-oxoacyl-[acp] + holo-[acyl-carrier protein] ⇌ a malonyl-[acp] + acyl-[acyl-carrier protein]  (intracellular)
   Genes: MetaCyc_GJI4_3865_MONOMER or MetaCyc_GJI4_3873_MONOMER or MetaCyc_GJI4_3874_MONOMER or MetaCyc_GJI4_1022_MONOMER or MetaCyc_GJI4_1026_MONOMER or MetaCyc_GJI4_2932_MONOMER or MetaCyc_GJI4_2936_MONOMER

734. MNXR47463_i, EC 2.3.1.41
   CO(2) + an acetoacetyl-[acp] + holo-[acyl-carrier protein] ⇌ acetyl-[acyl-carrier protein] + a malonyl-[acp]  (intracellular)
   Genes: MetaCyc_GJI4_863_MONOMER

735. MNXR62017_i, EC 2.3.1.39
   H(+) + holo-[acyl-carrier protein] + malonyl-CoA ⇌ CoA + a malonyl-[acp]  (intracellular)
   Genes: MetaCyc_GJI4_1276_MONOMER or MetaCyc_GJI4_1023_MONOMER or MetaCyc_GJI4_2935_MONOMER

736. MNXR37931_i
   a cis-Δ3-decenoyl-[acp] + a malonyl-[acp] ⇌ a 3-oxo-cis-Δ5-dodecenoyl-[acp] + CO(2) + holo-[acyl-carrier protein]  (intracellular)
   Genes: MetaCyc_GJI4_863_MONOMER

737. MNXR64023_i, EC 2.3.1.179
   a cis,cis-delta7,19-C38:2-[acp] + a malonyl-[acp] ⇌ a cis,cis-delta9,21-3-oxo-C40:2-[acp] + CO(2) + holo-[acyl-carrier protein]  (intracellular)
   Genes: MetaCyc_GJI4_863_MONOMER

738. MNXR64055_i, EC 2.3.1.179
   a cis,cis-delta17,35-C54:2-[acp] + a malonyl-[acp] ⇌ a cis,cis-delta19,37-3-oxo-C56:2-[acp] + CO(2) + holo-[acyl-carrier protein]  (intracellular)
   Genes: MetaCyc_GJI4_863_MONOMER

739. MNXR64087_i, EC 2.3.1.179
   a cis,cis-delta17,29-C48:2-[acp] + a malonyl-[acp] ⇌ a cis,cis-delta19,31-3-oxo-C50:2-[acp] + CO(2) + holo-[acyl-carrier protein]  (intracellular)
   Genes: MetaCyc_GJI4_863_MONOMER

740. MNXR64060_i, EC 2.3.1.179
   a cis,cis-delta13,25-C44:2-[acp] + a malonyl-[acp] ⇌ a cis,cis-delta15,27-3-oxo-C46:2-[acp] + CO(2) + holo-[acyl-carrier protein]  (intracellular)
   Genes: MetaCyc_GJI4_863_MONOMER

741. MNXR64046_i, EC 2.3.1.179
   a cis,cis-delta11,23-C42:2-[acp] + a malonyl-[acp] ⇌ a cis,cis-delta13,25-3-oxo-C44:2-[acp] + CO(2) + holo-[acyl-carrier protein]  (intracellular)
   Genes: MetaCyc_GJI4_863_MONOMER

742. MNXR64030_i, EC 2.3.1.179
   a cis,cis-delta3,15-C34:2-[acp] + a malonyl-[acp] ⇌ a cis,cis-delta5,17-3-oxo-C36:2-[acp] + CO(2) + holo-[acyl-carrier protein]  (intracellular)
   Genes: MetaCyc_GJI4_863_MONOMER

743. MNXR64090_i, EC 2.3.1.179
   a cis,cis-delta15,33-C52:2-[acp] + a malonyl-[acp] ⇌ a cis,cis-delta17,35-3-oxo-C54:2-[acp] + CO(2) + holo-[acyl-carrier protein]  (intracellular)
   Genes: MetaCyc_GJI4_863_MONOMER

744. MNXR64081_i, EC 2.3.1.179
   a cis,cis-delta3,21-C40:2-[acp] + a malonyl-[acp] ⇌ a cis,cis-delta5,23-3-oxo-C42:2-[acp] + CO(2) + holo-[acyl-carrier protein]  (intracellular)
   Genes: MetaCyc_GJI4_863_MONOMER

745. MNXR64070_i, EC 2.3.1.179
   a cis,cis-delta11,23-3-oxo-C42:2-[acp] + CO(2) + holo-[acyl-carrier protein] ⇌ a cis,cis-delta9,21-C40:2-[acp] + a malonyl-[acp]  (intracellular)
   Genes: MetaCyc_GJI4_863_MONOMER

746. MNXR64016_i, EC 2.3.1.179
   a cis,cis-delta13,31-C50:2-[acp] + a malonyl-[acp] ⇌ a cis,cis-delta15,33-3-oxo-C52:2-[acp] + CO(2) + holo-[acyl-carrier protein]  (intracellular)
   Genes: MetaCyc_GJI4_863_MONOMER

747. MNXR64069_i, EC 2.3.1.179
   a cis,cis-delta7,25-C44:2-[acp] + a malonyl-[acp] ⇌ a cis,cis-delta9,27-3-oxo-C46:2-[acp] + CO(2) + holo-[acyl-carrier protein]  (intracellular)
   Genes: MetaCyc_GJI4_863_MONOMER

748. MNXR64082_i, EC 2.3.1.179
   a cis,cis-delta11,29-3-oxo-C48:2-[acp] + CO(2) + holo-[acyl-carrier protein] ⇌ a cis,cis-delta9,27-C46:2-[acp] + a malonyl-[acp]  (intracellular)
   Genes: MetaCyc_GJI4_863_MONOMER

749. MNXR64071_i, EC 2.3.1.179
   a malonyl-[acp] + a cis,cis-delta19-37-C56:2-[acp] ⇌ a cis,cis-delta21,39-3-oxo-C58:2-[acp] + CO(2) + holo-[acyl-carrier protein]  (intracellular)
   Genes: MetaCyc_GJI4_863_MONOMER

750. MNXR64088_i, EC 2.3.1.179
   a cis,cis-delta5,17-C36:2-[acp] + a malonyl-[acp] ⇌ a cis,cis-delta7,19-3-oxo-C38:2-[acp] + CO(2) + holo-[acyl-carrier protein]  (intracellular)
   Genes: MetaCyc_GJI4_863_MONOMER

751. MNXR64048_i, EC 2.3.1.179
   a cis,cis-delta5,23-C42:2-[acp] + a malonyl-[acp] ⇌ a cis,cis-delta7,25-3-oxo-C44:2-[acp] + CO(2) + holo-[acyl-carrier protein]  (intracellular)
   Genes: MetaCyc_GJI4_863_MONOMER

752. MNXR22917_i, EC 1.8.1.4
   H(+) + NADH(2-) + a [2-oxoglutarate dehydrogenase E2 protein] N6-lipoyl-L-lysine ⇌ a [2-oxoglutarate dehydrogenase E2 protein] N6-dihydrolipoyl-L-lysine + NAD(+)  (intracellular)
   Genes: MetaCyc_GJI4_1245_MONOMER or MetaCyc_GJI4_1543_MONOMER

753. MNXR61473_i, EC 1.8.1.4
   H(+) + NADH(2-) + a [lipoyl-carrier protein] N6-lipoyl-L-lysine ⇌ a [lipoyl-carrier protein] N6-dihydrolipoyl-L-lysine + NAD(+)  (intracellular)
   Genes: MetaCyc_GJI4_2253_MONOMER or MetaCyc_GJI4_1245_MONOMER or MetaCyc_GJI4_1543_MONOMER

754. MNXR37199_i, EC 1.1.1.18
   H(+) + NADH(2-) + 2D-2,3,5/4,6-pentahydroxycyclohexanone ⇌ myo-inositol + NAD(+)  (intracellular)
   Genes: MetaCyc_GJI4_1459_MONOMER

755. MNXR37344_i, EC 3.1.3.25
   H2O + myo-inositol monophosphate ⇌ myo-inositol + phosphate  (intracellular)
   Genes: MetaCyc_GJI4_2204_MONOMER

756. MNXR58022_i, EC 3.1.3.25
   H2O + 1D-myo-inositol 6-phosphate(2-) ⇌ myo-inositol + phosphate  (intracellular)

757. MNXR62244_i, EC 3.1.3.25
   myo-inositol + phosphate ⇌ 1D-myo-inositol (5)-monophosphate + H2O  (intracellular)

758. MNXR63326_i
   H2O + 1D-myo-inositol (2) monophosphate ⇌ myo-inositol + phosphate  (intracellular)

759. MNXR61613_i, EC 2.7.3.9
   pyruvate + 3'-phospho-L-histidine ⇌ a [protein]-L-histidine + phosphoenolpyruvate  (intracellular)
   Genes: MetaCyc_GJI4_763_MONOMER

760. MNXR19579_i, EC 2.7.13.3
   H(+) + a protein N-phospho-L-histidine + ADP ⇌ ATP + a [protein]-L-histidine  (intracellular)
   Genes: MetaCyc_GJI4_4447_MONOMER

761. Phosphoenolpyruvate:glycerone phosphotransferase, EC 2.7.1.121
   pyruvate + glycerone phosphate ⇌ glycerone + phosphoenolpyruvate  (intracellular)
   Genes: MetaCyc_GJI4_6531_MONOMER
   KEGG R01012

762. MNXR2010_i, EC 6.2.1.3
   diphosphate(3-) + AMP + oleoyl-CoA(4-) ⇌ CoA + ATP + oleate  (intracellular)
   Genes: MetaCyc_GJI4_7098_MONOMER or MetaCyc_GJI4_5049_MONOMER or MetaCyc_GJI4_5268_MONOMER or MetaCyc_GJI4_47_MONOMER or MetaCyc_GJI4_1567_MONOMER or MetaCyc_GJI4_2015_MONOMER or MetaCyc_GJI4_6432_MONOMER or MetaCyc_GJI4_3555_MONOMER

763. MNXR22988_i, EC 6.2.1.3
   diphosphate(3-) + AMP + acyl-CoA ⇌ CoA + ATP + oleate  (intracellular)
   Genes: MetaCyc_GJI4_7098_MONOMER or MetaCyc_GJI4_5049_MONOMER or MetaCyc_GJI4_5268_MONOMER or MetaCyc_GJI4_47_MONOMER or MetaCyc_GJI4_1567_MONOMER or MetaCyc_GJI4_2015_MONOMER or MetaCyc_GJI4_6432_MONOMER or MetaCyc_GJI4_3555_MONOMER

764. MNXR22237_i, EC 3.1.1.1
   H2O + an all-trans-retinyl ester ⇌ oleate + all-trans-retinol  (intracellular)
   Genes: MetaCyc_GJI4_4816_MONOMER or MetaCyc_GJI4_5747_MONOMER

765. MNXR62631_i, EC 3.1.1.3
   H2O + a dietary all-trans-retinyl ester ⇌ oleate + all-trans-retinol  (intracellular)
   Genes: MetaCyc_GJI4_4571_MONOMER

766. MNXR62633_i, EC 2.8.1.7
   H(+) + L-cysteine zwitterion + a sulfur acceptor ⇌ L-alanine zwitterion + S-sulfanyl-[acceptor]  (intracellular)
   Genes: MetaCyc_GJI4_4356_MONOMER or MetaCyc_GJI4_2244_MONOMER or MetaCyc_GJI4_4080_MONOMER

767. MNXR49832_i, EC 2.8.1.7
   L-cysteine zwitterion + a [ThiI sulfur-carrier protein]-L-cysteine ⇌ a [ThiI sulfur-carrier protein]-S-sulfanylcysteine + L-alanine zwitterion  (intracellular)
   Genes: MetaCyc_GJI4_4356_MONOMER or MetaCyc_GJI4_2244_MONOMER or MetaCyc_GJI4_4080_MONOMER

768. MNXR24016_i
   a ThiI sulfur-carrier protein + AMP + a thiocarboxy-adenylated-[ThiS-Protein] ⇌ a [ThiI sulfur-carrier protein]-S-sulfanylcysteine + a carboxy-adenylated-[ThiS sulfur-carrier protein]  (intracellular)

769. MNXR24189_i
   H(+) + heptosyl-Kdo2-lipid IVA + ADP ⇌ (KDO)2-lipid IVA + ADP-L-glycero-beta-D-manno-heptose  (intracellular)
   Genes: MetaCyc_GJI4_3193_MONOMER

770. MNXR37961_i, EC 2.4.-.-
   H(+) + ADP + lipid A-core ⇌ ADP-L-glycero-beta-D-manno-heptose + galactosyl-(glucosyl)3-(heptosyl)3-Kdo2-lipid A-bisphosphate  (intracellular)

771. MNXR63881_i, EC 2.4.1.58
   H(+) + UDP + galactosyl-(glucosyl)3-(heptosyl)3-Kdo2-lipid A-bisphosphate ⇌ UDP-D-glucose(2-) + galactosyl-(glucosyl)2-(heptosyl)3-Kdo2-lipid A-bisphosphate  (intracellular)

772. MNXR63880_i, EC 2.4.1.73
   H(+) + UDP + galactosyl-(glucosyl)2-(heptosyl)3-Kdo2-lipid A-bisphosphate ⇌ UDP-D-glucose(2-) + galactosyl-glucosyl-(heptosyl)3-Kdo2-lipid A-bisphosphate  (intracellular)

773. MNXR63879_i, EC 2.4.1.44
   H(+) + UDP + galactosyl-glucosyl-(heptosyl)3-Kdo2-lipid A-bisphosphate ⇌ UDP-alpha-D-galactose + glucosyl-(heptosyl)3-Kdo2-lipid A-bisphosphate  (intracellular)

774. MNXR37957_i, EC 2.7.1.-
   H(+) + ADP + glucosyl-(heptosyl)3-Kdo2-lipid A-bisphosphate ⇌ ATP + glucosyl-(heptosyl)3-Kdo2-lipid A-phosphate  (intracellular)